AGORA2 Escherichia coli DEC11A: Purine catabolism
Organism: Escherichia coli DEC11A
17 reactions and 25 genes.

1. 5aizc decarboxylase, EC 4.1.1.21
   5-amino-1-(5-phospho-D-ribosyl)imidazole-4-carboxylate + H+ => 5-amino-1-(5-phospho-D-ribosyl)imidazole + CO2  (cytosol)
   Genes: (BE91_RS22055 and BE91_RS22060) or BE91_RS22060 or BE91_RS22055
   MetaNetX MNXR81638

2. 5-Hydroxyisourate amidohydrolase
   5-Hydroxyisourate + H2O <=> 5-Hydroxy-2-oxo-4-ureido-2,5-dihydro-1H-imidazole-5-carboxylate + H+  (cytosol)
   Genes: WP_000126556.1 or BE91_RS18550

3. Adenosine Deaminase, EC 3.5.4.4
   Adenosine + H2O + H+ => Inosine + Ammonium  (cytosol)
   Genes: BE91_RS15330 or WP_000567490.1
   Rhea 24411; KEGG R01560; MetaNetX MNXR95432

4. Purine-Nucleoside Phosphorylase (Inosine), EC 2.4.2.1, 2.4.2.15
   Inosine + phosphate <=> Hypoxanthine + alpha-D-Ribose 1-phosphate  (cytosol)
   Genes: BE91_RS00790 or BE91_RS11505 or (WP_000224877.1 or WP_000084573.1)
   Rhea 27649; KEGG R01863; MetaNetX MNXR103347

5. Purine-Nucleoside Phosphorylase (Deoxyinosine), EC 2.4.2.1, 2.4.2.4
   Deoxyinosine + phosphate <=> 2-Deoxy-D-ribose 1-phosphate + Hypoxanthine  (cytosol)
   Genes: BE91_RS00790 or BE91_RS11505 or (WP_000084573.1 or WP_000224877.1)
   Rhea 27753; KEGG R02748; MetaNetX MNXR103348

6. Purine-Nucleoside Phosphorylase (Deoxyadenosine), EC 2.4.2.1
   2-deoxyadenosine + phosphate <=> 2-Deoxy-D-ribose 1-phosphate + Adenine  (cytosol)
   Genes: BE91_RS00790 or BE91_RS11505 or (WP_000084573.1 or WP_000224877.1)
   Rhea 27745; KEGG R02557; MetaNetX MNXR103344

7. Purine-Nucleoside Phosphorylase (Deoxyguanosine), EC 2.4.2.1, 2.4.2.4
   Deoxyguanosine + phosphate <=> 2-Deoxy-D-ribose 1-phosphate + Guanine  (cytosol)
   Genes: BE91_RS00790 or BE91_RS11505 or (WP_000084573.1 or WP_000224877.1)
   Rhea 27741; KEGG R01969; MetaNetX MNXR103346

8. Guanine Deaminase, EC 3.5.4.3
   Guanine + H2O + H+ => Ammonium + Xanthine  (cytosol)
   Genes: (BE91_RS08780 or WP_001295158.1) or (BE91_RS15330 or WP_000567490.1)
   Rhea 14668; KEGG R01676; MetaNetX MNXR100464

9. Xanthine phosphoribosyltransferase, reversible, EC 2.4.2.22, 2.4.2.8
   Diphosphate + Xanthosine 5-phosphate <=> 5-Phospho-alpha-D-ribose 1-diphosphate + Xanthine  (cytosol)
   Genes: BE91_RS00115 or BE91_RS23240 or WP_001291990.1
   MetaNetX MNXR70076

10. Xanthine:NAD+ Oxidoreductase, EC 1.17.1.4
   H2O + NAD+ + Xanthine => H+ + NADH + Urate  (cytosol)
   Genes: BE91_RS23190 or (BE91_RS08860 and BE91_RS08855 and BE91_RS08865)
   MetaNetX MNXR5348

11. Purine-Nucleoside Phosphorylase (Guanosine), EC 2.4.2.1, 2.4.2.15
   Guanosine + phosphate <=> Guanine + alpha-D-Ribose 1-phosphate  (cytosol)
   Genes: BE91_RS00790 or BE91_RS11505 or (WP_000224877.1 or WP_000084573.1)
   Rhea 13236; KEGG R02147; MetaNetX MNXR103345

12. Purine nucleoside:orthophosphate ribosyltransferase
   Nebularine + phosphate <=> Purine + alpha-D-Ribose 1-phosphate  (cytosol)
   Genes: WP_000224877.1 or WP_000084573.1

13. adenosine hydrolase, EC 3.2.2.8
   Adenosine + H2O => Adenine + D-ribose  (cytosol)
   Genes: BE91_RS12595 or BE91_RS00575
   MetaNetX MNXR68287

14. allantoinase, EC 3.5.2.5
   Allantoin + H2O => allantoate + H+  (cytosol)
   Genes: BE91_RS22110
   MetaNetX MNXR81659

15. 5-Nucleotidase (IMP), EC 3.1.3.5, 3.1.3.99
   H2O + IMP => Inosine + phosphate  (cytosol)
   Genes: BE91_RS22250
   Rhea 27721; KEGG R01126; MetaNetX MNXR102030

16. ureidoglycolate dehydrogenase, EC 1.1.1.154
   NAD+ + (-)-Ureidoglycolate => H+ + NADH + Oxalureate  (cytosol)
   Genes: (BE91_RS22085 or WP_000703894.1) or (WP_000703894.1 or BE91_RS22085)
   MetaNetX MNXR5296

17. (S)-urdglyc[c]:nad[c]P+ oxidoreductase, EC 1.1.1.154
   NADP+ + (-)-Ureidoglycolate <=> H+ + NADPH + Oxalureate  (cytosol)
   Genes: (WP_000703894.1 or BE91_RS22085) or (WP_000703894.1 or BE91_RS22085)
   MetaNetX MNXR6856

Genes: BE91_RS22055, BE91_RS22060, WP_000126556.1, BE91_RS18550, BE91_RS15330, WP_000567490.1, BE91_RS12595, BE91_RS00575, BE91_RS22110, BE91_RS08780, WP_001295158.1, BE91_RS22250, WP_000224877.1, WP_000084573.1, BE91_RS00790, BE91_RS11505, BE91_RS22085, WP_000703894.1, BE91_RS00115, BE91_RS23240, WP_001291990.1, BE91_RS23190, BE91_RS08860, BE91_RS08855, BE91_RS08865